AGORA 1.03 Bacteroides plebeius M12, DSM 17135: Terpenoid backbone biosynthesis
Organism: Bacteroides plebeius M12, DSM 17135
10 reactions and 7 genes.

- Glyceraldehyde 3-phosphate + proton + pyruvate -> carbon dioxide + 1-deoxy-D-xylulose 5-phosphate in the cytosol. 1-deoxy-D-xylulose 5-phosphate synthase (EC 2.2.1.7), encoded by 484018.6.peg.1229.
- 1-deoxy-D-xylulose 5-phosphate + proton + Nicotinamide adenine dinucleotide phosphate - reduced <-> 2-C-methyl-D-erythritol 4-phosphate + Nicotinamide adenine dinucleotide phosphate in the cytosol. 1-deoxy-D-xylulose reductoisomerase, reversible, encoded by 484018.6.peg.3428.
- 2-C-methyl-D-erythritol 4-phosphate + CTP + proton -> 4-(cytidine 5-diphospho)-2-C-methyl-D-erythritol + Diphosphate in the cytosol. 2-C-methyl-D-erythritol 4-phosphate cytidylyltransferase (EC 2.7.7.60), encoded by 484018.6.peg.3413.
- 4-(cytidine 5-diphospho)-2-C-methyl-D-erythritol + ATP -> 2-phospho-4-(cytidine 5-diphospho)-2-C-methyl-D-erythritol + ADP + proton in the cytosol. 4-(cytidine 5-diphospho)-2-C-methyl-D-erythritol kinase (EC 2.7.1.148), encoded by 484018.6.peg.2075.
- 2-phospho-4-(cytidine 5-diphospho)-2-C-methyl-D-erythritol -> 2-C-methyl-D-erythritol 2,4-cyclodiphosphate + CMP in the cytosol. 2-C-methyl-D-erythritol 2,4-cyclodiphosphate synthase (EC 4.6.1.12), encoded by 484018.6.peg.211.
- 2-C-methyl-D-erythritol 2,4-cyclodiphosphate + Nicotinamide adenine dinucleotide - reduced -> 1-hydroxy-2-methyl-2-(E)-butenyl 4-diphosphate + Water + Nicotinamide adenine dinucleotide in the cytosol. 2C-methyl-D-erythritol 2,4 cyclodiphosphate dehydratase, encoded by 484018.6.peg.3291.
- 1-hydroxy-2-methyl-2-(E)-butenyl 4-diphosphate + proton + Nicotinamide adenine dinucleotide - reduced -> Dimethylallyl diphosphate + Water + Nicotinamide adenine dinucleotide in the cytosol. 1-hydroxy-2-methyl-2-(E)-butenyl 4-diphosphate reductase (dmpp) (EC 1.17.1.2), encoded by 484018.6.peg.2854.
- 1-hydroxy-2-methyl-2-(E)-butenyl 4-diphosphate + proton + Nicotinamide adenine dinucleotide phosphate - reduced <-> Dimethylallyl diphosphate + Water + Nicotinamide adenine dinucleotide phosphate in the cytosol. 4-hydroxy-3-methylbut-2-enyl diphosphate reductase (NADP), reversible, encoded by 484018.6.peg.2854.
- 1-hydroxy-2-methyl-2-(E)-butenyl 4-diphosphate + proton + Nicotinamide adenine dinucleotide - reduced -> Water + Isopentenyl diphosphate + Nicotinamide adenine dinucleotide in the cytosol. 1-hydroxy-2-methyl-2-(E)-butenyl 4-diphosphate reductase (ipdp) (EC 1.17.1.2), encoded by 484018.6.peg.2854.
- 1-hydroxy-2-methyl-2-(E)-butenyl 4-diphosphate + proton + Nicotinamide adenine dinucleotide phosphate - reduced -> Water + Isopentenyl diphosphate + Nicotinamide adenine dinucleotide phosphate in the cytosol. isopentenyl-diphosphateNAD(P)+ oxidoreductase, encoded by 484018.6.peg.2854.